A KEGG organism pathway
Organism: Micromonospora chalcea (Prokaryotes > Bacteria > Actinomycetota > Micromonospora)
Projected from a reference pathway through KEGG orthologs, so not all of it need apply to this organism.

[Reaction sequence 1 (genes listed for only part of it)]
Step 1: Sulfate => Adenylyl sulfate. ATP + Sulfate <=> Diphosphate + Adenylyl sulfate (R00529, EC 2.7.7.4). Catalysed by sulfate adenylyltransferase subunit 1: PVK74_25040; sulfate adenylyltransferase subunit 2: cysD (PVK74_25035); sulfate adenylyltransferase: cysC (PVK74_17065).
Step 2: Adenylyl sulfate => 3'-Phosphoadenylyl sulfate. Reaction R00509. No gene is listed for this step.
Step 3: 3'-Phosphoadenylyl sulfate => Sulfite. Thioredoxin + 3'-Phosphoadenylyl sulfate <=> Thioredoxin disulfide + Sulfite + Adenosine 3',5'-bisphosphate (R02021, EC 1.8.4.8). Catalysed by phosphoadenosine phosphosulfate reductase: PVK74_16440.
Step 4: Sulfite => Hydrogen sulfide. Hydrogen sulfide + 6 Oxidized ferredoxin + 3 H2O <=> Sulfite + 6 Reduced ferredoxin + 6 H+ (R00859, EC 1.8.7.1). Catalysed by sulfite reductase (ferredoxin): PVK74_16450.

[Further reactions]
- Hydrogen sulfide => L-Cysteine. O-Acetyl-L-serine + Hydrogen sulfide <=> L-Cysteine + Acetate (R00897, EC 2.5.1.47). Catalysed by cysteine synthase: PVK74_22820.

This pathway is Sulfur cycle - Micromonospora chalcea.
KEGG pathway mchl01320
Class: Pathway map
